Cysteine Metabolism in an organism or community that the file does not name
Subsystem of SRR9205802.asm1 (Gibbons-Lab/2021_microbiome_course_data), a genome-scale metabolic model of an organism or community that the file does not name. It holds 15 reactions and 15 genes.
The model file names no subsystems; reactions are grouped by the subsystem or pathway that their identifiers have in BiGG, VMH, KEGG or MetaCyc, so a group may be only a fragment of its pathway.

1. 3-sulfino-alanine transaminase (irreversible) (3SALATAi), EC 2.6.1.1
   3-Sulfino-L-alanine + 2-Oxoglutarate + H+ ⇌ 3-Sulfinopyruvate + L-Glutamate  (cytosol)
   Genes: k141_3_157 or k141_57_24

2. Adenylyl-sulfate kinase (ADSK), EC 2.7.1.25
   Adenosine 5'-phosphosulfate + ATP → ADP + H+ + 3'-Phosphoadenylyl sulfate  (cytosol)

3. Phosphoadenylyl-sulfate reductase (thioredoxin) (PAPSR), EC 1.8.4.8
   3'-Phosphoadenylyl sulfate + Reduced thioredoxin → 2 H+ + Adenosine 3',5'-bisphosphate + Sulfite + Oxidized thioredoxin  (cytosol)
   Genes: k141_33_197 or k141_35_190 or k141_4_14

4. 3',5'-bisphosphate nucleotidase (BPNT), EC 3.1.3.7, 3.1.3.97
   H2O + Adenosine 3',5'-bisphosphate → AMP + Phosphate  (cytosol)
   Genes: k141_8_34

5. Sulfite reductase (NADPH2) (SULR), EC 1.8.1.2
   5 H+ + 3 NADPH + Sulfite → 3 H2O + Hydrogen sulfide + 3 NADP+  (cytosol)
   Genes: k141_8_28

6. Cysteine synthase (CYSS), EC 2.5.1.47, 2.5.1.65
   O-Acetyl-L-serine + Hydrogen sulfide → Acetate + L-Cysteine + H+  (cytosol)
   Genes: k141_35_100 or k141_3_123

7. Cysteine Desulfhydrase (CYSDS), EC 4.4.1.1, 4.4.1.28, 4.4.1.8
   L-Cysteine + H2O → Hydrogen sulfide + Ammonium + Pyruvate  (cytosol)
   Genes: k141_35_100 or k141_55_180 or k141_57_24

8. Cysteine synthase (CYSS_2), EC 2.5.1.47, 2.5.1.65
   O-Acetyl-L-serine + Hydrogen sulfide → Acetate + L-Cysteine + H+  (cytosol)
   Genes: k141_3_123

9. Cysteine transaminase (CYSTA), EC 2.6.1.1, 2.6.1.3
   2-Oxoglutarate + L-Cysteine → L-Glutamate + Mercaptopyruvate  (cytosol)
   Genes: k141_3_157 or k141_57_24

10. Alanyl aminopeptidase (cys-gly) (AMPTASECG), EC 3.4.11.1, 3.4.11.2, 3.4.11.23, 3.4.13.-, 3.4.13.18
   Cys Gly + H2O → L-Cysteine + Glycine  (cytosol)
   Genes: k141_44_110 or k141_4_8 or k141_59_13 or k141_69_250

11. ASPA2
   3-Sulfino-L-alanine + 2-Oxoglutarate + H+ → 3-Sulfinopyruvate + L-Glutamate  (cytosol)

12. Serine O-acetyltransferase (SERAT), EC 2.3.1.30
   Acetyl-CoA + L-Serine ⇌ O-Acetyl-L-serine + CoA  (cytosol)
   Genes: k141_33_7

13. Cysteine synthase  Thiosulfate (AHSERL4), EC 2.5.1.47, 2.5.1.49, 4.2.99.8
   O-Acetyl-L-serine + Reduced thioredoxin + Thiosulfate → Acetate + L-Cysteine + H+ + Sulfite + Oxidized thioredoxin  (cytosol)
   Genes: k141_35_100 or k141_3_123

14. O-acetyl-L-serine sulfhydrylase (SLCYSS), EC 2.5.1.47
   O-Acetyl-L-serine + Thiosulfate → Acetate + S-Sulfo-L-cysteine  (cytosol)
   Genes: k141_3_123

15. S-sulfo-L-cysteine sulfite lyase (SCYSSL)
   2 Reduced glutathione + S-Sulfo-L-cysteine → L-Cysteine + Oxidized glutathione + H+ + Sulfite  (cytosol)

Genes: k141_3_157, k141_57_24, k141_35_100, k141_3_123, k141_44_110, k141_4_8, k141_59_13, k141_69_250, k141_8_34, k141_55_180, k141_33_197, k141_35_190, k141_4_14, k141_33_7, k141_8_28